One subsystem of AGORA2 Escherichia coli MS 145 7, a genome-scale metabolic model of Escherichia coli MS 145 7, version 2.01: 82 reactions and 75 genes.

1. Adenylate Kinase, EC 2.7.4.3
   AMP + ATP ⇌ 2 ADP  (cytosol)
   Genes: 679204.3.1922_17.peg

2. Adentylate Kinase (GTP), EC 2.7.4.10, 2.7.4.4
   AMP + GTP ⇌ ADP + GDP  (cytosol)
   Genes: 679204.3.1922_17.peg

3. Adenylate Cyclase, EC 4.6.1.1
   ATP → 3,5-cyclic AMP(1-) + Diphosphate  (cytosol)
   Genes: (HMPREF9348_RS09215 or WP_000281681.1 or HMPREF9348_RS20940) or (WP_000281681.1 or HMPREF9348_RS20940 or HMPREF9348_RS09215)

4. 3, 5-Cyclic-Nucleotide Phosphodiesterase, EC 3.1.4.17, 3.1.4.53
   3,5-cyclic AMP(1-) + H2O → AMP + H+  (cytosol)
   Genes: HMPREF9348_RS21040 or HMPREF9348_RS00430

5. ADPribose Diphosphatase, EC 3.6.1.13
   ADPribose + H2O → AMP + 2 H+ + alpha-D-Ribose 5-phosphate  (cytosol)
   Genes: WP_000917117.1 or HMPREF9348_RS21030

6. AMP nucleosidase, EC 3.2.2.4
   AMP + H2O → Adenine + alpha-D-Ribose 5-phosphate  (cytosol)
   Genes: HMPREF9348_RS10735 or WP_001060244.1

7. adenine deaminase, EC 3.5.4.2
   Adenine + H2O + H+ → Hypoxanthine + Ammonium  (cytosol)
   Genes: WP_001065695.1 or HMPREF9348_RS11260

8. hypoxanthine dehydrogenase, EC 1.17.1.4
   H2O + Hypoxanthine + NAD+ → H+ + NADH + Xanthine  (cytosol)
   Genes: HMPREF9348_RS07195 or HMPREF9348_RS19500 or HMPREF9348_RS19495 or HMPREF9348_RS19490

9. Purine-Nucleoside Phosphorylase (Xanthosine), EC 2.4.2.-, 2.4.2.1
   phosphate + xanthosine ⇌ alpha-D-Ribose 1-phosphate + Xanthine  (cytosol)
   Genes: HMPREF9348_RS11840 or WP_000224877.1

10. Purine-Nucleoside Phosphorylase (Adenosine), EC 2.4.2.1
   Adenosine + phosphate ⇌ Adenine + alpha-D-Ribose 1-phosphate  (cytosol)
   Genes: HMPREF9348_RS11840 or WP_000224877.1

11. Ap4A hydrolase, EC 3.6.1.41
   P(1),P(4)-bis(5-adenosyl) tetraphosphate(4-) + H2O → 2 ADP + 2 H+  (cytosol)
   Genes: HMPREF9348_RS10160

12. 3, 5-Bisphosphate Nucleotidase, EC 3.1.3.7, 3.1.3.97
   H2O + adenosine 3,5-bismonophosphate(4-) → AMP + phosphate  (cytosol)
   Genes: HMPREF9348_RS01680

13. 3,5-Cyclic-nucleotide 5-nucleotidohydrolase
   3,5-Cyclic nucleotide + H2O ⇌ Nucleoside 5-phosphate  (cytosol)
   Genes: HMPREF9348_RS21040 or HMPREF9348_RS00430

14. ATPcytidine 5-Phosphotransferase, EC 2.7.1.213, 2.7.1.48
   ATP + Cytidine → ADP + CMP + H+  (cytosol)
   Genes: HMPREF9348_RS23950 or WP_001295424.1 or (WP_000808376.1 or HMPREF9348_RS13540)

15. cytidine kinase (GTP), EC 2.7.1.213, 2.7.1.48
   Cytidine + GTP → CMP + GDP + H+  (cytosol)
   Genes: HMPREF9348_RS23950 or WP_001295424.1 or (WP_000808376.1 or HMPREF9348_RS13540)

16. Cytidylate Kinase (CMP), EC 2.7.4.14, 2.7.4.25
   ATP + CMP ⇌ ADP + CDP  (cytosol)
   Genes: HMPREF9348_RS14250 or WP_000125016.1

17. adenylate kinase (CTP)
   AMP + CTP ⇌ ADP + CDP  (cytosol)
   Genes: 679204.3.1922_17.peg

18. Nucleoside-Diphosphate Kinase (ATP:CDP), EC 2.7.4.6
   ATP + CDP ⇌ ADP + CTP  (cytosol)
   Genes: HMPREF9348_RS17300 or WP_000963837.1

19. dCTP deaminase, EC 3.5.4.13
   CTP + H2O + H+ → Ammonium + UTP  (cytosol)
   Genes: HMPREF9348_RS23955 or WP_001234767.1

20. CTP Synthase (NH3), EC 6.3.4.2
   ATP + Ammonium + UTP → ADP + CTP + 2 H+ + phosphate  (cytosol)
   Genes: HMPREF9348_RS13650 or (WP_000207685.1 or HMPREF9348_RS20340)

21. ribonucleoside-triphosphate reductase (CTP), EC 1.17.4.2
   CTP + Reduced thioredoxin → dCTP + H2O + Oxidized thioredoxin  (cytosol)
   Genes: HMPREF9348_RS24235

22. adenylate kinase (dCTP)
   AMP + dCTP ⇌ ADP + dCDP  (cytosol)
   Genes: 679204.3.1922_17.peg

23. Cytidylate Kinase (dCMP), EC 2.7.4.13, 2.7.4.14, 2.7.4.25
   ATP + dCMP ⇌ ADP + dCDP  (cytosol)
   Genes: WP_000125016.1 or HMPREF9348_RS14250

24. Nucleoside-Diphosphate Kinase (ATP:dCDP), EC 2.7.4.6
   ATP + dCDP ⇌ ADP + dCTP  (cytosol)
   Genes: HMPREF9348_RS17300 or WP_000963837.1

25. dCTP deaminase, EC 3.5.4.13
   dCTP + H2O + H+ → dUTP + Ammonium  (cytosol)
   Genes: HMPREF9348_RS23955 or WP_001234767.1

26. adenylate kinase (dUTP)
   AMP + dUTP ⇌ ADP + dUDP  (cytosol)
   Genes: 679204.3.1922_17.peg

27. Nucleoside-Diphosphate Kinase (ATP:dUDP), EC 2.7.4.6
   ATP + dUDP ⇌ ADP + dUTP  (cytosol)
   Genes: HMPREF9348_RS17300 or WP_000963837.1

28. ATP:dUMP Phosphotransferase, EC 3.2.1.18
   ATP + dUMP ⇌ ADP + dUDP  (cytosol)
   Genes: HMPREF9348_RS06390 or HMPREF9348_RS03305 or WP_001295237.1

29. UTPcytidine 5-phosphotransferase, EC 2.7.1.48
   Cytidine + UTP → CMP + H+ + UDP  (cytosol)
   Genes: HMPREF9348_RS23950 or WP_001295424.1 or (HMPREF9348_RS13540 or WP_000808376.1)

30. Nucleoside-Diphosphate Kinase (ATP:UDP), EC 2.7.4.6
   ATP + UDP ⇌ ADP + UTP  (cytosol)
   Genes: 679204.3.1574_16.peg

31. ribonucleoside-triphosphate reductase (UTP), EC 1.17.4.2
   Reduced thioredoxin + UTP → dUTP + H2O + Oxidized thioredoxin  (cytosol)
   Genes: HMPREF9348_RS24235

32. Uridine triphosphate:AMP phosphotransferase, EC 2.7.4.10
   AMP + UTP ⇌ ADP + UDP  (cytosol)
   Genes: 679204.3.1922_17.peg

33. Ribonucleoside-Diphosphate Reductase (CDP), EC 1.17.4.1
   CDP + Reduced thioredoxin → dCDP + H2O + Oxidized thioredoxin  (cytosol)
   Genes: (HMPREF9348_RS02015 or HMPREF9348_RS23180) or (HMPREF9348_RS14140 and HMPREF9348_RS14145 and HMPREF9348_RS14135) or (HMPREF9348_RS02010 or HMPREF9348_RS23185)

34. Deoxyguanylate Kinase (dGMP:ATP), EC 2.7.4.12, 2.7.4.13, 2.7.4.8
   ATP + dGMP ⇌ ADP + dGDP  (cytosol)
   Genes: (HMPREF9348_RS06390 or HMPREF9348_RS03305 or WP_001295237.1) or (WP_001295237.1 or HMPREF9348_RS06390 or HMPREF9348_RS03305)

35. adenylate kinase (dGTP)
   AMP + dGTP ⇌ ADP + dGDP  (cytosol)
   Genes: 679204.3.1922_17.peg

36. Nucleoside-Diphosphate Kinase (ATP:dGDP), EC 2.7.4.6
   ATP + dGDP ⇌ ADP + dGTP  (cytosol)
   Genes: HMPREF9348_RS17300 or WP_000963837.1

37. Nucleoside triphosphate tripolyhydrolase, EC 3.1.5.1
   dGTP + H2O → Deoxyguanosine + triphosphate(5-)  (cytosol)
   Genes: WP_000057067.1

38. adenylate kinase (Inorganic triphosphate), EC 2.7.4.3
   AMP + triphosphate(5-) ⇌ ADP + Diphosphate  (cytosol)
   Genes: WP_001220233.1 or HMPREF9348_RS15650

39. Deoxyuridine Kinase (ATP:Deoxyuridine), EC 2.7.1.145, 2.7.1.21
   ATP + Deoxyuridine → ADP + dUMP + H+  (cytosol)
   Genes: (HMPREF9348_RS17760 or WP_000068103.1) or WP_001173673.1

40. Thymidylate Synthase, EC 2.1.1.45
   dUMP + 5,10-Methylenetetrahydrofolate → 7,8-Dihydrofolate + dTMP  (cytosol)
   Genes: 679204.3.1029_20.peg or 679204.3.4941_20.peg

41. DTMP Kinase, EC 2.7.4.12, 2.7.4.13, 2.7.4.9
   ATP + dTMP → ADP + dTDP  (cytosol)
   Genes: WP_001257000.1 or HMPREF9348_RS07805

42. adenylate kinase (dTTP)
   AMP + dTTP ⇌ ADP + dTDP  (cytosol)
   Genes: 679204.3.1922_17.peg

43. Nucleoside-Diphosphate Kinase (ATP:dTDP), EC 2.7.4.6
   ATP + dTDP ⇌ ADP + dTTP  (cytosol)
   Genes: HMPREF9348_RS17300 or WP_000963837.1

44. Deoxyuridine Phosphorylase, EC 2.4.2.1, 2.4.2.2, 2.4.2.3, 2.4.2.4
   Deoxyuridine + phosphate ⇌ 2-Deoxy-D-ribose 1-phosphate + uracil  (cytosol)
   Genes: HMPREF9348_RS11840 or WP_000224877.1

45. guanosine-5-triphosphate,3-diphosphate diphosphatase, EC 3.6.1.40
   Guanosine 3-diphosphate 5-triphosphate + H2O → H+ + phosphate + Guanosine 3,5-bis(diphosphate)  (cytosol)
   Genes: HMPREF9348_RS09075 or WP_001299253.1

46. guanosine-3,5-bis(diphosphate) 3-diphosphatase, EC 3.1.7.2
   H2O + Guanosine 3,5-bis(diphosphate) → GDP + Diphosphate  (cytosol)
   Genes: HMPREF9348_RS13630 or HMPREF9348_RS03315

47. Inosine hydrolase, EC 3.2.2.8
   H2O + Inosine → Hypoxanthine + D-ribose  (cytosol)
   Genes: HMPREF9348_RS23505 or HMPREF9348_RS02490

48. Nucleoside-Diphosphate Kinase (ATP:GDP), EC 2.7.4.6
   ATP + GDP ⇌ ADP + GTP  (cytosol)
   Genes: HMPREF9348_RS17300 or WP_000963837.1

49. Nucleoside-Diphosphate Kinase (ATP:DIDP), EC 2.7.4.6
   ATP + dIDP ⇌ ADP + dITP(4-)  (cytosol)
   Genes: WP_000963837.1

50. ATP:nucleoside-phosphate phosphotransferase
   ATP + Nucleoside phosphate ⇌ ADP + Nucleoside diphosphate  (cytosol)
   Genes: HMPREF9348_RS03305 or HMPREF9348_RS06390 or WP_001295237.1

51. 5-Nucleotidase (dAMP), EC 3.1.3.5, 3.1.3.89
   dAMP(2-) + H2O → 2-deoxyadenosine + phosphate  (cytosol)
   Genes: HMPREF9348_RS15680

52. Deoxyadenosine Deaminase, EC 3.5.4.4
   2-deoxyadenosine + H2O + H+ → Deoxyinosine + Ammonium  (cytosol)
   Genes: HMPREF9348_RS0124585 or WP_000567490.1

53. 5-Nucleotidase (AMP), EC 3.1.3.5
   AMP + H2O → Adenosine + phosphate  (cytosol)
   Genes: HMPREF9348_RS15680

54. Adenosine Kinase, EC 2.7.1.20, 2.7.1.74
   Adenosine + ATP → ADP + AMP + H+  (cytosol)
   Genes: HMPREF9348_RS09925 or WP_001269520.1

55. 5-Nucleotidase (dGMP), EC 3.1.3.5, 3.1.3.89
   dGMP + H2O → Deoxyguanosine + phosphate  (cytosol)
   Genes: HMPREF9348_RS15680

56. 3, 5-Cyclic-Nucleotide Phosphodiesterase, EC 3.1.4.17, 3.1.4.35
   3,5-cyclic GMP(1-) + H2O → GMP + H+  (cytosol)
   Genes: HMPREF9348_RS21040 or HMPREF9348_RS00430

57. Guanylate Kinase (GMP:ATP), EC 2.7.4.8
   ATP + GMP ⇌ ADP + GDP  (cytosol)
   Genes: (HMPREF9348_RS06390 or HMPREF9348_RS03305 or WP_001295237.1) or (WP_001295237.1 or HMPREF9348_RS06390 or HMPREF9348_RS03305)

58. guanylate kinase (GMPdATP), EC 2.7.4.8
   dATP + GMP ⇌ dADP + GDP  (cytosol)
   Genes: HMPREF9348_RS03305 or HMPREF9348_RS06390 or WP_001295237.1

59. adenylate kinase (dATP)
   AMP + dATP ⇌ ADP + dADP  (cytosol)
   Genes: 679204.3.1922_17.peg

60. Nucleoside-Diphosphate Kinase (ATP:dADP), EC 2.7.4.6
   ATP + dADP ⇌ ADP + dATP  (cytosol)
   Genes: HMPREF9348_RS17300 or WP_000963837.1

61. ATP:AMP Phosphotransferase Ec:2.7.4.11
   ATP + dAMP(2-) ⇌ ADP + dADP  (cytosol)
   Genes: WP_001220233.1 or HMPREF9348_RS15650

62. GMP Reductase, EC 1.7.1.7
   GMP + 2 H+ + NADPH → IMP + NADP+ + Ammonium  (cytosol)
   Genes: 679204.3.3226.peg

63. Adenylosuccinate Synthase, EC 6.3.4.4
   L-aspartate + GTP + IMP → N6-(1,2-Dicarboxyethyl)-AMP + GDP + 2 H+ + phosphate  (cytosol)
   Genes: 679204.3.4074.peg

64. IMP Dehydrogenase, EC 1.1.1.205
   H2O + IMP + NAD+ → H+ + NADH + Xanthosine 5-phosphate  (cytosol)
   Genes: 679204.3.1585_19.peg

65. GMP Synthase, EC 6.3.5.2
   ATP + L-glutamine + H2O + Xanthosine 5-phosphate → AMP + L-glutamate + GMP + 2 H+ + Diphosphate  (cytosol)
   Genes: 679204.3.1584_17.peg

66. 5-Nucleotidase (GMP), EC 3.1.3.5
   GMP + H2O → Guanosine + phosphate  (cytosol)
   Genes: HMPREF9348_RS15680

67. Guanosine ribohydrolase, EC 3.2.2.1
   Guanosine + H2O → Guanine + D-ribose  (cytosol)
   Genes: HMPREF9348_RS23505 or HMPREF9348_RS02490

68. guanosine kinase, EC 2.7.1.73
   ATP + Guanosine → ADP + GMP + H+  (cytosol)
   Genes: HMPREF9348_RS15665

69. Guanosine Aminohydrolase, EC 3.5.4.15
   Guanosine + H2O + H+ ⇌ Ammonium + xanthosine  (cytosol)
   Genes: HMPREF9348_RS04670

70. Xanthosine hydrolase, EC 3.2.2.8
   H2O + xanthosine → D-ribose + Xanthine  (cytosol)
   Genes: HMPREF9348_RS23505 or HMPREF9348_RS02490

71. 5-Nucleotidase (XMP), EC 3.1.3.5
   H2O + Xanthosine 5-phosphate → phosphate + xanthosine  (cytosol)
   Genes: HMPREF9348_RS15680

72. Ribonucleoside-Diphosphate Reductase (ADP), EC 1.17.4.1
   ADP + Reduced thioredoxin → dADP + H2O + Oxidized thioredoxin  (cytosol)
   Genes: (HMPREF9348_RS23180 or HMPREF9348_RS02015) or (HMPREF9348_RS14140 and HMPREF9348_RS14145 and HMPREF9348_RS14135) or (HMPREF9348_RS02010 or HMPREF9348_RS23185)

73. Ribonucleoside-Diphosphate Reductase (GDP), EC 1.17.4.1
   GDP + Reduced thioredoxin → dGDP + H2O + Oxidized thioredoxin  (cytosol)
   Genes: (HMPREF9348_RS02015 or HMPREF9348_RS23180) or (HMPREF9348_RS14140 and HMPREF9348_RS14135 and HMPREF9348_RS14145) or (HMPREF9348_RS23185 or HMPREF9348_RS02010)

74. Ribonucleoside-Diphosphate Reductase (UDP), EC 1.17.4.1
   Reduced thioredoxin + UDP → dUDP + H2O + Oxidized thioredoxin  (cytosol)
   Genes: (HMPREF9348_RS02015 or HMPREF9348_RS23180) or (HMPREF9348_RS14140 and HMPREF9348_RS14145 and HMPREF9348_RS14135) or (HMPREF9348_RS23185 or HMPREF9348_RS02010)

75. ribonucleoside-triphosphate reductase (ATP), EC 1.17.4.2
   ATP + Reduced thioredoxin → dATP + H2O + Oxidized thioredoxin  (cytosol)
   Genes: HMPREF9348_RS24235

76. ribonucleoside-triphosphate reductase (GTP), EC 1.17.4.2
   GTP + Reduced thioredoxin → dGTP + H2O + Oxidized thioredoxin  (cytosol)
   Genes: HMPREF9348_RS24235

77. Sulfate Adenylyltransferase, EC 2.7.7.4
   ATP + H+ + sulfate → 5-adenylyl sulfate(2-) + Diphosphate  (cytosol)
   Genes: 679204.3.2354_9.peg or 679204.3.2355_10.peg

78. Adenylyl-Sulfate Kinase, EC 2.7.1.25
   5-adenylyl sulfate(2-) + ATP → ADP + H+ + Phosphoadenosine phosphosulfate  (cytosol)
   Genes: 679204.3.2353.peg

79. Thymidine Kinase (ATP:Thymidine), EC 2.7.1.145, 2.7.1.21
   ATP + Thymidine → ADP + dTMP + H+  (cytosol)
   Genes: (WP_000068103.1 or HMPREF9348_RS17760) or WP_001173673.1

80. UMP Kinase, EC 2.7.4.14, 2.7.4.22, 2.7.4.4
   ATP + UMP ⇌ ADP + UDP  (cytosol)
   Genes: (HMPREF9348_RS15650 or WP_001220233.1) or (WP_001295237.1 or HMPREF9348_RS03305 or HMPREF9348_RS06390)

81. ITPcytidine 5-phosphotransferase, EC 2.7.4.14
   Cytidine + ITP(3-) → CMP + H+ + IDP(3-)  (cytosol)
   Genes: (WP_000125016.1 or HMPREF9348_RS14250) or (HMPREF9348_RS13540 or WP_000808376.1)

82. Nucleoside-Diphosphate Kinase (ATP:IDP), EC 2.7.4.6
   ATP + IDP(3-) ⇌ ADP + ITP(3-)  (cytosol)
   Genes: HMPREF9348_RS17300 or WP_000963837.1

Subsystem: Nucleotide interconversion